Alanine and Aspartate Metabolism in Homo sapiens
Subsystem of A549_ATCC_Zielinski_2017_core (PhysiCelldFBA/dfba_sbml_models), a genome-scale metabolic model of Homo sapiens. It holds 5 reactions and 6 genes.
The model file names no subsystems; reactions are grouped by the subsystem or pathway that their identifiers have in BiGG, VMH, KEGG or MetaCyc, so a group may be only a fragment of its pathway.

- 2-Oxoglutarate + L-Alanine <=> L-Glutamate + Pyruvate in the cytosol. L-alanine transaminase (EC 2.6.1.2), encoded by GPT or GPT2.
- 2-Oxoglutarate + L-Aspartate <=> L-Glutamate + Oxaloacetate in the cytosol. aspartate transaminase (EC 2.6.1.1), encoded by GOT1.
- L-Asparagine + H2O => L-Aspartate + Ammonium in the mitochondrion. L-asparaginase (mitochondrial) (EC 3.5.1.1, 3.5.1.38, 3.5.5.4), encoded by ASRGL1.
- 2-Oxoglutarate + L-Aspartate <=> L-Glutamate + Oxaloacetate in the mitochondrion. aspartate transaminase (EC 2.6.1.1), encoded by GOT2.
- L-Aspartate + ATP + L-Glutamine + H2O => AMP + L-Asparagine + L-Glutamate + H+ + Diphosphate in the cytosol. asparagine synthase (glutamine-hydrolysing) (EC 6.3.5.4), encoded by ASNS or ASNS or ASNS.